Inositol phosphate metabolism in Ralstonia solanacearum (strain Po82)
Subsystem of Path2Models BMID000000142090, a genome-scale metabolic model of Ralstonia solanacearum (strain Po82). It holds 10 reactions and 10 genes.
The model assigns no subsystems; reactions are grouped by the KEGG pathway of their KEGG reaction, so a group may be only a fragment of its pathway. Arrows are two-way because the pipeline did not curate directions.

- glycerone phosphate <=> D-glyceraldehyde 3-phosphate in the intracellular. D-glyceraldehyde-3-phosphate aldose-ketose-isomerase (EC 5.3.1.1), encoded by RSPO_c01370. KEGG R01015.
- H2O + a 1-phosphatidyl-1D-myo-inositol <=> 1,2-diacyl-sn-glycerol + 1D-myo-inositol 1-phosphate(2-) in the intracellular. 1-Phosphatidyl-D-myo-inositol inositolphosphohydrolase (EC 3.1.4.3, 4.6.1.13), encoded by RSPO_c03330. KEGG R03332.
- H(+) + 3D-3,5/4-trihydroxycyclohexane-1,2-dione + H2O <=> 2,4,6/3,5-pentahydroxycyclohexanone in the intracellular. 2,4,6/3,5-Pentahydroxycyclohexanone hydro-lyase (EC 4.2.1.44), encoded by RSPO_c02117. KEGG R02782.
- H(+) + NADH(2-) + 2,4,6/3,5-pentahydroxycyclohexanone <=> myo-inositol + NAD(+) in the intracellular. myo-Inositol:NAD+ 2-oxidoreductase (EC 1.1.1.18), encoded by RSPO_c02114 or RSPO_c02132. KEGG R01183.
- CoA + 3-oxopropanoate + NAD(+) <=> NADH(2-) + CO(2) + acetyl-CoA(4-) in the intracellular. 3-Oxopropanoate:NAD+ oxidoreductase (decarboxylating, CoA-acetylating) (EC 1.2.1.-, 1.2.1.18, 1.2.1.27), encoded by RSPO_m00992 or RSPO_m01362. KEGG R00705.
- CO(2) + acetyl-CoA(4-) + NADPH <=> CoA + 3-oxopropanoate + NADP(+) in the intracellular. 3-Oxopropanoate:NADP+ oxidoreductase (decarboxylating, CoA-acetylating) (EC 1.2.1.-, 1.2.1.18), encoded by RSPO_m00992 or RSPO_m01362. KEGG R00706.
- H(+) + NADH(2-) + 2D-2,3,5/4,6-pentahydroxycyclohexanone <=> 1D-chiro-inositol + NAD(+) in the intracellular. D-chiro-inositol:NAD+ oxidoreductase (EC 1.1.1.18, 1.1.1.n6), encoded by RSPO_c02114 or RSPO_c02132. KEGG R09951.
- 2,4,6/3,5-pentahydroxycyclohexanone <=> 2D-2,3,5/4,6-pentahydroxycyclohexanone in the intracellular. R09952 (EC 5.3.99.-, 5.3.99.n1), encoded by RSPO_c02128. KEGG R09952.
- H(+) + 3D-3,5/4-trihydroxycyclohexane-1,2-dione + H2O <=> H(+) + 5-deoxy-D-glucuronate in the intracellular. 3D-(3,5/4)-Trihydroxycyclohexane-1,2-dione acylhydrolase (decyclizing) (EC 3.7.1.-, 3.7.1.n2), encoded by RSPO_c02118. KEGG R08603.
- 5-dehydro-2-deoxy-D-gluconate <=> 5-deoxy-D-glucuronate in the intracellular. 5-Deoxy-glucuranate isomerase (EC 5.3.1.-, 5.3.1.n1), encoded by RSPO_c02116. KEGG R08503.